PHENYLALANINE METABOLISM in an organism or community that the file does not name
Subsystem of reduced_model_S27 (LewisLabUCSD/iCHO3K), a genome-scale metabolic model of an organism or community that the file does not name. It holds 12 reactions and 35 genes.

- h2o + o2 + metanephrine → hydrogen peroxide + 3-methoxy-4-hydroxyphenylglycolaldehyde + methylamine in the cytosol. L-Metanephrine:Oxygen Oxidoreductase (Deaminating) (Flavin-Containing), encoded by Maob or LOC100760815.
- s-adenosyl-l-methionine + 3,4-dihydroxymandelate ⇌ H+ + s-adenosyl-l-homocysteine + 3-methoxy-4-hydroxymandelate in the cytosol. Catechol O-Methyltransferase, encoded by Comt or LOC100751123.
- H+ [cytosol] + 2 h2o [cytosol] + H+ [endoplasmic reticulum] + 5,6-Dihydroxyindole [cytosol] ⇌ hydrogen peroxide [cytosol] + 2 h2o [endoplasmic reticulum] + dopamine o-quinone [cytosol]. Peroxidase, encoded by LOC100757792 or Tpo or Prdx6 or Lpo or Epx.
- o2 + l-tyrosine → h2o + l-dopaquinone in the cytosol. L-Tyrosine, L-Dopa:Oxygen Oxidoreductase, encoded by LOC100752294.
- 2-oxoglutarate + l-phenylalanine ⇌ l-glutamate(1-) + phenylpyruvate in the cytosol. phenylalanine transaminase (EC 2.6.1.1, 2.6.1.5, 2.6.1.57), encoded by Got1 or Got1l1.
- o2 + phenylpyruvate → co2 + 2-hydroxyphenylacetate in the cytosol. Phenylpyruvate:oxygen oxidoreductase (hydroxylating,decarboxylating) (EC 1.13.11.27), encoded by Hpd or Hpdl.
- 2-oxoglutarate + l-phenylalanine ⇌ l-glutamate(1-) + phenylpyruvate in the mitochondrion. phenylalanine transaminase (m) (EC 2.6.1.1, 2.6.1.5, 2.6.1.57), encoded by Tat or Got2.
- H+ + l-phenylalanine → co2 + phenethylamine in the cytosol. L-Phenylalanine carboxy-lyase (EC 4.1.1.28, 4.1.1.53), encoded by Ddc.
- h2o + o2 + phenethylamine → ammonium + hydrogen peroxide + phenylacetaldehyde in the cytosol. Phenethylamine oxidase (EC 1.4.3.21, 1.4.3.22, 1.4.3.4), encoded by Aoc2 or LOC100760815 or LOC100763954 or Maob or Aoc2 or LOC100771382 or Aoc3.
- h2o + NAD+ + phenylacetaldehyde ⇌ 2 H+ + NADH + phenylacetic acid in the cytosol. Phenylacetaldehyde:NAD+ oxidoreductase Phenylalanine metabolism / Styrene degradation EC:1.2.1.5 EC:1.2.1.39, encoded by Aldh1a3 or LOC100755596 or LOC100761706 or LOC100768654 or LOC100757658 or LOC100757371 or LOC100768367 or Aldh7a1 or Aldh9a1 or Aldh3b2 or Aldh1a2 or LOC100756470 or Aldh8a1.
- atp c10h12n5o13p3 + CoA + phenylacetic acid → amp c10h12n5o7p + diphosphate + phenylacetyl-coa in the cytosol. phenylacetate-CoA ligase (EC 6.2.1.30), no gene assigned.
- glycine + phenylacetyl-coa → H+ + CoA + phenylacetylglycine in the cytosol. Glycine N-Acyltransferase, encoded by LOC100774725.